# Lipoic acid metabolism - Listeria monocytogenes SLCC7179 (serotype 3a)
KEGG pathway lmos00785
Organism: Listeria monocytogenes SLCC7179 (serotype 3a) (Prokaryotes > Bacteria > Bacilli > Listeria)
Genes are placed on KEGG's reference pathway by orthology. The organism may not use every step.
Class: Metabolism > Metabolism of cofactors and vitamins

Pyruvate oxidation, pyruvate => acetyl-CoA (module M00307, complete in this genome):
Step 1: Pyruvate + Thiamin diphosphate => 2-(alpha-Hydroxyethyl)thiamine diphosphate. Pyruvate + Thiamin diphosphate <=> 2-(alpha-Hydroxyethyl)thiamine diphosphate + CO2 (R00014, EC 1.2.4.1). Catalysed by pyruvate dehydrogenase E1 component subunit alpha: pdhA (LMOSLCC7179_1033); pyruvate dehydrogenase E1 component subunit beta: pdhB (LMOSLCC7179_1034).
Step 2: 2-(alpha-Hydroxyethyl)thiamine diphosphate + Enzyme N6-(lipoyl)lysine <=> [Dihydrolipoyllysine-residue acetyltransferase] S-acetyldihydrolipoyllysine + Thiamin diphosphate (R03270, EC 1.2.4.1). Catalysed by pyruvate dehydrogenase E1 component subunit alpha: pdhA; pyruvate dehydrogenase E1 component subunit beta: pdhB.
Step 3: [Dihydrolipoyllysine-residue acetyltransferase] S-acetyldihydrolipoyllysine => Acetyl-CoA + Enzyme N6-(dihydrolipoyl)lysine. Acetyl-CoA + Enzyme N6-(dihydrolipoyl)lysine <=> CoA + [Dihydrolipoyllysine-residue acetyltransferase] S-acetyldihydrolipoyllysine (R02569, EC 2.3.1.12). Catalysed by pyruvate dehydrogenase E2 component (dihydrolipoyllysine-residue acetyltransferase): pdhC (LMOSLCC7179_1035).
* Alternative to steps 1-3: Pyruvate => Acetyl-CoA. Pyruvate + CoA + NAD+ <=> Acetyl-CoA + CO2 + NADH + H+ (R00209, EC 1.2.1.104). Catalysed by pyruvate dehydrogenase E1 component subunit alpha: pdhA; pyruvate dehydrogenase E1 component subunit beta: pdhB; dihydrolipoyl dehydrogenase: pdhD (LMOSLCC7179_1036), LMOSLCC7179_1341; pyruvate dehydrogenase E2 component (dihydrolipoyllysine-residue acetyltransferase): pdhC. Alternatively: 2 Reduced ferredoxin + Acetyl-CoA + CO2 + 2 H+ <=> 2 Oxidized ferredoxin + Pyruvate + CoA (R01196, EC 1.2.7.1). Catalysed by pyruvate-ferredoxin/flavodoxin oxidoreductase: LMOSLCC7179_0805. Alternatively: Pyruvate + CoA + Oxidized flavodoxin <=> Acetyl-CoA + CO2 + Reduced flavodoxin (R10866, EC 1.2.8.1). Catalysed by pyruvate-ferredoxin/flavodoxin oxidoreductase: LMOSLCC7179_0805.
Step 4: Enzyme N6-(dihydrolipoyl)lysine <=> Enzyme N6-(lipoyl)lysine. Enzyme N6-(dihydrolipoyl)lysine + NAD+ <=> Enzyme N6-(lipoyl)lysine + NADH + H+ (R07618, EC 1.8.1.4). Catalysed by dihydrolipoyl dehydrogenase: pdhD, LMOSLCC7179_1341.

Glycine cleavage system (module M00621, complete in this genome):
Step 1: Glycine + Lipoylprotein <=> [Protein]-S8-aminomethyldihydrolipoyllysine + CO2 (R03425, EC 1.4.4.2). Catalysed by glycine cleavage system P protein (glycine dehydrogenase) subunit 1: gcvP1 (LMOSLCC7179_1319); glycine cleavage system P protein (glycine dehydrogenase) subunit 2: gcvP2 (LMOSLCC7179_1320).
Step 2: [Protein]-S8-aminomethyldihydrolipoyllysine + Tetrahydrofolate <=> Dihydrolipoylprotein + 5,10-Methylenetetrahydrofolate + Ammonia (R04125, EC 2.1.2.10). Catalysed by glycine cleavage system T protein (aminomethyltransferase): gcvT (LMOSLCC7179_1318).
Step 3: Dihydrolipoylprotein <=> Lipoylprotein. Dihydrolipoylprotein + NAD+ <=> Lipoylprotein + NADH + H+ (R03815, EC 1.8.1.4). Catalysed by dihydrolipoyl dehydrogenase: pdhD, LMOSLCC7179_1341.
Step 4: From the substrate of step 2: Glycine + Tetrahydrofolate => Ammonia + 5,10-Methylenetetrahydrofolate. Glycine + Tetrahydrofolate + NAD+ <=> 5,10-Methylenetetrahydrofolate + Ammonia + CO2 + NADH + H+ (R01221, EC 1.4.1.27). Catalysed by glycine cleavage system P protein (glycine dehydrogenase) subunit 1: gcvP1; glycine cleavage system P protein (glycine dehydrogenase) subunit 2: gcvP2; dihydrolipoyl dehydrogenase: pdhD, LMOSLCC7179_1341; glycine cleavage system T protein (aminomethyltransferase): gcvT; glycine cleavage system H protein: gcvH (LMOSLCC7179_2336).

Further reactions:
* Links Enzyme N6-(dihydrolipoyl)lysine + 2-Methylpropanoyl-CoA and [Dihydrolipoyllysine-residue (2-methylpropanoyl)transferase] S-(2-methylpropanoyl)dihydrolipoyllysine. 2-Methylpropanoyl-CoA + Enzyme N6-(dihydrolipoyl)lysine <=> CoA + [Dihydrolipoyllysine-residue (2-methylpropanoyl)transferase] S-(2-methylpropanoyl)dihydrolipoyllysine (R02662, EC 2.3.1.168). Catalysed by 2-oxoisovalerate dehydrogenase E2 component (dihydrolipoyl transacylase): bfmBB (LMOSLCC7179_1344).
* Links Enzyme N6-(dihydrolipoyl)lysine + (S)-2-Methylbutanoyl-CoA and [Dihydrolipoyllysine-residue (2-methylpropanoyl)transferase] S-(2-methylbutanoyl)dihydrolipoyllysine. (S)-2-Methylbutanoyl-CoA + Enzyme N6-(dihydrolipoyl)lysine <=> CoA + [Dihydrolipoyllysine-residue (2-methylpropanoyl)transferase] S-(2-methylbutanoyl)dihydrolipoyllysine (R03174, EC 2.3.1.168). Catalysed by 2-oxoisovalerate dehydrogenase E2 component (dihydrolipoyl transacylase): bfmBB.
* Links Enzyme N6-(dihydrolipoyl)lysine + 3-Methylbutanoyl-CoA and [Dihydrolipoyllysine-residue (2-methylpropanoyl)transferase] S-(3-methylbutanoyl)dihydrolipoyllysine. 3-Methylbutanoyl-CoA + Enzyme N6-(dihydrolipoyl)lysine <=> CoA + [Dihydrolipoyllysine-residue (2-methylpropanoyl)transferase] S-(3-methylbutanoyl)dihydrolipoyllysine (R04097, EC 2.3.1.168). Catalysed by 2-oxoisovalerate dehydrogenase E2 component (dihydrolipoyl transacylase): bfmBB.
* Links Thiamin diphosphate + 3-Methyl-2-oxobutanoic acid and 2-Methyl-1-hydroxypropyl-ThPP. 3-Methyl-2-oxobutanoic acid + Thiamin diphosphate <=> 2-Methyl-1-hydroxypropyl-ThPP + CO2 (R07599, EC 1.2.4.4). Catalysed by 2-oxoisovalerate dehydrogenase E1 component subunit alpha: bfmBAA (LMOSLCC7179_1342); 2-oxoisovalerate dehydrogenase E1 component subunit beta: bfmBAB (LMOSLCC7179_1343).
* Links 2-Methyl-1-hydroxypropyl-ThPP + Enzyme N6-(lipoyl)lysine and Thiamin diphosphate + [Dihydrolipoyllysine-residue (2-methylpropanoyl)transferase] S-(2-methylpropanoyl)dihydrolipoyllysine. 2-Methyl-1-hydroxypropyl-ThPP + Enzyme N6-(lipoyl)lysine <=> [Dihydrolipoyllysine-residue (2-methylpropanoyl)transferase] S-(2-methylpropanoyl)dihydrolipoyllysine + Thiamin diphosphate (R07600, EC 1.2.4.4). Catalysed by 2-oxoisovalerate dehydrogenase E1 component subunit alpha: bfmBAA; 2-oxoisovalerate dehydrogenase E1 component subunit beta: bfmBAB.
* Links Thiamin diphosphate + 4-Methyl-2-oxopentanoate and 3-Methyl-1-hydroxybutyl-ThPP. 4-Methyl-2-oxopentanoate + Thiamin diphosphate <=> 3-Methyl-1-hydroxybutyl-ThPP + CO2 (R07601, EC 1.2.4.4). Catalysed by 2-oxoisovalerate dehydrogenase E1 component subunit alpha: bfmBAA; 2-oxoisovalerate dehydrogenase E1 component subunit beta: bfmBAB.
* Links 3-Methyl-1-hydroxybutyl-ThPP + Enzyme N6-(lipoyl)lysine and Thiamin diphosphate + [Dihydrolipoyllysine-residue (2-methylpropanoyl)transferase] S-(3-methylbutanoyl)dihydrolipoyllysine. 3-Methyl-1-hydroxybutyl-ThPP + Enzyme N6-(lipoyl)lysine <=> [Dihydrolipoyllysine-residue (2-methylpropanoyl)transferase] S-(3-methylbutanoyl)dihydrolipoyllysine + Thiamin diphosphate (R07602, EC 1.2.4.4). Catalysed by 2-oxoisovalerate dehydrogenase E1 component subunit alpha: bfmBAA; 2-oxoisovalerate dehydrogenase E1 component subunit beta: bfmBAB.
* Links Thiamin diphosphate + (S)-3-Methyl-2-oxopentanoic acid and 2-Methyl-1-hydroxybutyl-ThPP. (S)-3-Methyl-2-oxopentanoic acid + Thiamin diphosphate <=> 2-Methyl-1-hydroxybutyl-ThPP + CO2 (R07603, EC 1.2.4.4). Catalysed by 2-oxoisovalerate dehydrogenase E1 component subunit alpha: bfmBAA; 2-oxoisovalerate dehydrogenase E1 component subunit beta: bfmBAB.
* Links 2-Methyl-1-hydroxybutyl-ThPP + Enzyme N6-(lipoyl)lysine and Thiamin diphosphate + [Dihydrolipoyllysine-residue (2-methylpropanoyl)transferase] S-(2-methylbutanoyl)dihydrolipoyllysine. 2-Methyl-1-hydroxybutyl-ThPP + Enzyme N6-(lipoyl)lysine <=> [Dihydrolipoyllysine-residue (2-methylpropanoyl)transferase] S-(2-methylbutanoyl)dihydrolipoyllysine + Thiamin diphosphate (R07604, EC 1.2.4.4). Catalysed by 2-oxoisovalerate dehydrogenase E1 component subunit alpha: bfmBAA; 2-oxoisovalerate dehydrogenase E1 component subunit beta: bfmBAB.
* Lipoylprotein <=> Enzyme N6-(lipoyl)lysine. Lipoylprotein + Lipoyl-carrier protein E2 <=> Glycine cleavage system H + Enzyme N6-(lipoyl)lysine (R12426, EC 2.3.1.200). Catalysed by lipoyl amidotransferase: LMOSLCC7179_2478.
* (R)-Lipoate => Lipoyl-AMP. ATP + (R)-Lipoate <=> Diphosphate + Lipoyl-AMP (R07770, EC 6.3.1.20). Catalysed by lipoate---protein ligase: LMOSLCC7179_0741, LMOSLCC7179_0911.
* Octanoic acid => [Lipoyl-carrier protein E2]-N6-octanoyl-L-lysine. ATP + Octanoic acid + Lipoyl-carrier protein E2 <=> [Lipoyl-carrier protein E2]-N6-octanoyl-L-lysine + AMP + Diphosphate (R12429, EC 6.3.1.20). Catalysed by lipoate---protein ligase: LMOSLCC7179_0741, LMOSLCC7179_0911.
* (R)-Lipoate => Lipoylprotein. ATP + (R)-Lipoate + Glycine cleavage system H <=> Lipoylprotein + AMP + Diphosphate (R12433, EC 6.3.1.20). Catalysed by lipoate---protein ligase: LMOSLCC7179_0741, LMOSLCC7179_0911.
* Dihydrolipoate => Dihydrolipoyl-AMP. ATP + Dihydrolipoate <=> Dihydrolipoyl-AMP + Diphosphate (R12434). Catalysed by lipoate---protein ligase: LMOSLCC7179_0741, LMOSLCC7179_0911.
* (R)-Lipoate => Enzyme N6-(lipoyl)lysine. ATP + (R)-Lipoate + Lipoyl-carrier protein E2 <=> Enzyme N6-(lipoyl)lysine + AMP + Diphosphate (R12449, EC 6.3.1.20). Catalysed by lipoate---protein ligase: LMOSLCC7179_0741, LMOSLCC7179_0911.

Modules complete in this genome:
* Glycine cleavage system (M00621)
* Pyruvate oxidation, pyruvate => acetyl-CoA (M00307)
